One subsystem of Path2Models BMID000000140348, a genome-scale metabolic model of Rickettsia bellii (strain OSU 85-389): 6 reactions and 7 genes.
The model assigns no subsystems; reactions are grouped by the KEGG pathway of their KEGG reaction, so a group may be only a fragment of its pathway. Arrows are two-way because the pipeline did not curate directions.

reaction | equation | compartment | EC | gene rule | PMID
Acetyl-CoA:acetyl-CoA C-acetyltransferase | CoA + acetoacetyl-CoA(4-) ⇌ 2 acetyl-CoA(4-) | intracellular | 2.3.1.16, 2.3.1.9 | A1I_07215 | -
Propanoyl-CoA:carbon-dioxide ligase (ADP-forming) | H(+) + (S)-methylmalonyl-CoA(5-) + ADP + phosphate ⇌ ATP + bicarbonate + propionyl-CoA(4-) | intracellular | 6.4.1.3 | A1I_05330 or A1I_05340 | -
propanoyl-CoA:phosphate propanoyltransferase | CoA + propanoyl phosphate ⇌ propionyl-CoA(4-) + phosphate | intracellular | 2.3.1.8, 2.3.1.n10 | A1I_01120 | -
ATP:propanoate phosphotransferase | ATP + propionate ⇌ propanoyl phosphate + ADP | intracellular | 2.7.2.1, 2.7.2.15 | A1I_01125 | -
Succinate:CoA ligase (ADP-forming) | ADP + phosphate + succinyl-CoA(5-) ⇌ CoA + succinate(2-) + ATP | intracellular | 6.2.1.4, 6.2.1.5 | A1I_01105 or A1I_01110 | -
Succinate:CoA ligase (GDP-forming) | H(+) + CoA + succinate(2-) + GTP ⇌ GDP(2-) + phosphate + succinyl-CoA(5-) | intracellular | 6.2.1.4 | A1I_01105 or A1I_01110 | -

Subsystem: Propanoate metabolism